Sulfur metabolism in Escherichia coli P0299438 6
Subsystem of AGORA2 Escherichia coli P0299438 6, a genome-scale metabolic model of Escherichia coli P0299438 6, version 2.01. It holds 8 reactions and 10 genes.

1. Adenosine phosphosulfate reductase (Menaquinol), EC 1.8.4.8
   Menaquinol 8 + Phosphoadenosine phosphosulfate -> 2 H+ + Menaquinone 8 + adenosine 3,5-bismonophosphate(4-) + Sulfite  (cytosol)
   Genes: 1116041.3.2935_12.peg

2. sulfite reductase (NADPH2), EC 1.8.1.2
   5 H+ + 3 NADPH + Sulfite -> 3 H2O + Hydrogen sulfide + 3 NADP+  (cytosol)
   Genes: 1116041.3.2936_14.peg or 1116041.3.2937_15.peg

3. Thiosulfate Sulfurtransferase, EC 2.8.1.1
   hydrogen cyanide + thiosulfate(2-) <-> H+ + Sulfite + thiocyanate  (cytosol)
   Genes: ECP02994386_RS18930
   MetaNetX MNXR68599

4. Sulfate adenyltransferase, EC 2.7.7.4
   ATP + GTP + H2O + sulfate -> 5-adenylyl sulfate(2-) + GDP + phosphate + Diphosphate  (cytosol)
   Genes: ECP02994386_RS15100 and ECP02994386_RS15095
   MetaNetX MNXR69878

5. Taurine dioxygenase, EC 1.14.11.17
   2-Oxoglutarate + O2 + Taurine -> Aminoacetaldehyde + CO2 + H+ + Sulfite + Succinate  (cytosol)
   Genes: ECP02994386_RS01985
   MetaNetX MNXR69939

6. FMN-dependent monooxygenase taurine
   Reduced FMN + O2 + Taurine -> Aminoacetaldehyde + FMN + H2O + H+ + Sulfite  (cytosol)
   Genes: ECP02994386_RS05345
   MetaNetX MNXR82821

7. AMP,sulfite:thioredoxin-disulfide oxidoreductase(adenosine-5-phosphosulfate-forming), EC 1.8.4.10
   H2O + Phosphoadenosine phosphosulfate + Reduced thioredoxin -> AMP + 2 H+ + phosphate + Sulfite + Oxidized thioredoxin  (cytosol)
   Genes: unknown gene and ECP02994386_RS15155
   MetaNetX MNXR81713

8. Thioredoxin reductase (EC 1.8.1.9)
   H+ + NADPH + Oxidized thioredoxin <-> NADP+ + Reduced thioredoxin  (cytosol)
   Genes: ECP02994386_RS05100
   MetaNetX MNXR84310